One subsystem of GCA_000828055.2 (dienerlab/2026_strain_course), a genome-scale metabolic model of an organism or community that the file does not name: 3 reactions and 22 genes.

- Succinyl-CoA + Meglutol <=> Succinate + HMG-CoA in the cytosol. succinyl-CoA:3-hydroxy-3-methylglutarate CoA-transferase (EC 2.8.3.13), no gene assigned. KEGG R02084; MetaNetX MNXR107306.
- 2-Oxoglutarate + 5-Aminopentanoate <=> L-Glutamate + 5-Oxopentanoate in the cytosol. 5-Aminopentanoate:2-oxoglutarate aminotransferase (EC 2.6.1.48), encoded by CP010523_2_2413 or CP010523_2_285 or CP010523_2_3057 or CP010523_2_365 or CP010523_2_3795 or CP010523_2_4124. KEGG R02274; MetaNetX MNXR95904.
- H2O + NAD + 5-Oxopentanoate <=> 2 H+ + NADH + Glutarate in the cytosol. glutarate-semialdehyde:NAD+ oxidoreductase (EC 1.2.1.20), encoded by CP010523_2_1108 or CP010523_2_1277 or CP010523_2_2298 or CP010523_2_2304 or CP010523_2_2598 or CP010523_2_2751 or CP010523_2_2806 or CP010523_2_3055 or CP010523_2_3358 or CP010523_2_3364 or CP010523_2_3783 or CP010523_2_3837 or CP010523_2_4123 or CP010523_2_4450 or CP010523_2_4470 or CP010523_2_4575. KEGG R02401; MetaNetX MNXR102248.

Subsystem: L-lysine degradation IV